698737.3 (emmamglass/PATHGENN): Selenocompound metabolism
Organism: Staphylococcus lugdunensis HKU09-01
7 reactions and 24 genes.
The model file names no subsystems; reactions are grouped by the subsystem or pathway that their identifiers have in BiGG, VMH, KEGG or MetaCyc, so a group may be only a fragment of its pathway.
The model names genes by KEGG entries, such as bvl:BF3285c1_0489. These are probably homologs, not this organism's own genes.

reaction | equation | compartment | EC | gene rule | PMID
ATP:selenate adenylyltransferase | Selenate + ATP <-> PPi + Adenylylselenate | cytosol | 2.7.7.4 | bvl:BF3285c1_0489 or slg:SLGD_00361 or aol:S58_11700 or pcay:FRD00_13355 or fer:FNB15_04195 or aoz:HUE56_19560 or aeh:Mlg_1260 | -
Hydrogen selenide:NADP+ oxidoreductase | Selenite + 3 NADPH + 4 H+ <-> 3 H2O + 3 NADP + Selenide | cytosol | 1.8.1.-, 1.8.1.9 | elm:ELI_0642 or kol:Kole_0306 or tfa:BW733_11380 or oli:FKG96_04335 or cmr:Cycma_1410 or slg:SLGD_01427 or oca:OCAR_5358 or mgi:Mflv_3670 or slg:SLGD_02063 | -
Selenide,Water Dikinase | H2O + ATP + Selenide <-> Selenophosphate + Phosphate + AMP + H+ | cytosol | 2.7.9.3 | axe:P40_06740 | -
methaneselenol:NADP+ oxidoreductase | Methylselenic acid + 2 NADPH + 3 H+ <-> Methaneselenol + 2 H2O + 2 NADP | cytosol | 1.8.1.9 | elm:ELI_0642 or kol:Kole_0306 or tfa:BW733_11380 or oli:FKG96_04335 or cmr:Cycma_1410 or slg:SLGD_01427 or oca:OCAR_5358 or mgi:Mflv_3670 or slg:SLGD_02063 | -
O-phosphorylhomoserine phosphate-lyase (adding selenocysteine) | O-Phosphorylhomoserine + Selenocysteine <-> Phosphate + Selenocystathionine | cytosol | 2.5.1.48 | slg:SLGD_02500 | -
Selenocystathionine L-homocysteine-lyase (deaminating) | Selenocystathionine + H2O <-> Selenohomocysteine + NH3 + Pyruvate | cytosol | 4.4.1.8 | slg:SLGD_02501 or fpe:Ferpe_0257 or slg:SLGD_00227 | -
5-methyltetrahydropteroyltri-L-glutamate:L-selenohomocysteine Se-methyltransferase | 5-Methyltetrahydropteroyltri-L-glutamate + Selenohomocysteine <-> Tetrahydropteroyltri-L-glutamate + Selenomethionine | cytosol | 2.1.1.13, 2.1.1.14 | sagr:SAIL_20510 or daa:AKL17_2636 or slg:SLGD_02503 | -

Genes: bvl:BF3285c1_0489, slg:SLGD_00361, aol:S58_11700, pcay:FRD00_13355, fer:FNB15_04195, aoz:HUE56_19560, aeh:Mlg_1260, elm:ELI_0642, kol:Kole_0306, tfa:BW733_11380, oli:FKG96_04335, cmr:Cycma_1410, slg:SLGD_01427, oca:OCAR_5358, mgi:Mflv_3670, slg:SLGD_02063, slg:SLGD_02501, fpe:Ferpe_0257, slg:SLGD_00227, axe:P40_06740, sagr:SAIL_20510, daa:AKL17_2636, slg:SLGD_02503, slg:SLGD_02500